L-lysine biosynthesis II in an organism or community that the file does not name
Subsystem of sf301 (PaulineGHG/aucomana), a genome-scale metabolic model of an organism or community that the file does not name. It holds 6 reactions and 10 genes.

1. aspartate-semialdehyde dehydrogenase (ASPARTATE-SEMIALDEHYDE-DEHYDROGENASE-RXN)
   NADP+ + L-aspartate 4-semialdehyde + phosphate <=> L-aspartyl-4-phosphate + NADPH + H+  (cytosol)
   Genes: (SF2395) or (SF3456)

2. aspartokinase III (ASPARTATEKIN-RXN)
   L-aspartate + ATP => L-aspartyl-4-phosphate + ADP  (cytosol)
   Genes: (SF4181) or (SF0002) or (SF4018) or (SF2503)

3. diaminopimelate epimerase (DIAMINOPIMEPIM-RXN)
   L,L-diaminopimelate <=> meso-diaminopimelate  (cytosol)
   Genes: SF3887

4. diaminopimelate decarboxylase (DIAMINOPIMDECARB-RXN)
   meso-diaminopimelate + H+ => L-lysine + CO2  (cytosol)
   Genes: SF2848

5. dihydrodipicolinate synthase (DIHYDRODIPICSYN-RXN)
   pyruvate + L-aspartate 4-semialdehyde => (2S,4S)-4-hydroxy-2,3,4,5-tetrahydrodipicolinate + H2O + H+  (cytosol)
   Genes: SF2521

6. dihydrodipicolinate reductase (RXN-14014)
   (2S,4S)-4-hydroxy-2,3,4,5-tetrahydrodipicolinate + NAD(P)H + H+ => (S)-2,3,4,5-tetrahydrodipicolinate + NAD(P)+ + H2O  (cytosol)
   Genes: SF0028

Genes: SF2395, SF3456, SF4181, SF0002, SF4018, SF2503, SF2848, SF3887, SF2521, SF0028